55565.0 (lanl/friendlyNets): Pentose and glucuronate interconversions
Organism: Actinomyces graevenitzii
5 reactions and 5 genes.
The model file names no subsystems; reactions are grouped by the subsystem or pathway that their identifiers have in BiGG, VMH, KEGG or MetaCyc, so a group may be only a fragment of its pathway.

1. ATP:D-ribulose 5-phosphotransferase (rxn01114_c0), EC 2.7.1.16, 2.7.1.47
   D-Ribulose + ATP -> D-Ribulose5-phosphate + ADP + H+  (cytosol)
   Genes: UQF79959.1

2. UTP:alpha-D-glucose-1-phosphate uridylyltransferase (rxn00213_c0), EC 2.7.7.9
   UTP + Glucose-1-phosphate -> UDP-glucose + PPi  (cytosol)
   Genes: UQF80251.1 or UQF80455.1

3. ATP:L-ribulose 5-phosphotransferase (rxn01763_c0), EC 2.7.1.16
   L-Ribulose + ATP -> ADP + H+ + L-ribulose-5-phosphate  (cytosol)
   Genes: UQF79959.1

4. L-ribulose-5-phosphate 4-epimerase (rxn04082_c0), EC 5.1.3.4
   L-ribulose-5-phosphate <-> D-Xylulose5-phosphate  (cytosol)
   Genes: UQF79958.1

5. L-Arabitol:NADP+ 1-oxidoreductase (rxn01291_c0), EC 1.1.1.21
   L-Lyxitol + NADP <-> L-Arabinose + NADPH + H+  (cytosol)
   Genes: UQF80361.1

Genes: UQF79958.1, UQF79959.1, UQF80251.1, UQF80455.1, UQF80361.1